Glycosphingolipid biosynthesis-ganglio series in Homo sapiens
Subsystem of ecModel_batch (SysBioChalmers/EnzymeConstrained_humanModels), a genome-scale metabolic model of Homo sapiens. It holds 57 reactions and 15 genes.

1. (No1) (HMR_0842No1)
   GD3 [cytosol] + UDP-N-acetyl-D-galactosamine [cytosol] + 3.0418e-08 prot_Q00973 [extracellular] → GD2 [cytosol] + H+ [cytosol] + UDP [cytosol]
   Genes: B4GALNT1

2. (No1) (HMR_0843No1)
   GD2 [cytosol] + UDP-galactose [cytosol] + 5.4616e-08 prot_O96024 [extracellular] → GD1b [cytosol] + H+ [cytosol] + UDP [cytosol]
   Genes: B3GALT4

3. (arm) (arm_HMR_0844)
   CMP-N-acetylneuraminate + GD1b → pmet_HMR_0844  (cytosol)
   Genes: ST3GAL1 or ST3GAL4 or ST3GAL2

4. (No1) (HMR_0844No1)
   8.6806e-06 prot_Q11201 [extracellular] + pmet_HMR_0844 [cytosol] → CMP [cytosol] + GT1b [cytosol] + H+ [cytosol]
   Genes: ST3GAL1

5. (arm) (arm_HMR_0845)
   GT1b + H2O → pmet_HMR_0845  (cytosol)
   Genes: NEU3 or NEU1

6. (No1) (HMR_0845No1)
   1.2077e-05 prot_Q9UQ49 [extracellular] + pmet_HMR_0845 [cytosol] → GD1b [cytosol] + N-acetylneuraminate [cytosol]
   Genes: NEU3

7. (No2) (HMR_0845No2)
   1.2077e-05 prot_Q99519 [extracellular] + pmet_HMR_0845 [cytosol] → GD1b [cytosol] + N-acetylneuraminate [cytosol]
   Genes: NEU1

8. (No1) (HMR_0846No1)
   CMP-N-acetylneuraminate [cytosol] + GT1b [cytosol] + 0.00047081 prot_O15466 [extracellular] → CMP [cytosol] + GQ1b [cytosol] + H+ [cytosol]
   Genes: ST8SIA5

9. (arm) (arm_HMR_0847)
   GQ1b + H2O → pmet_HMR_0847  (cytosol)
   Genes: NEU3 or NEU1

10. (No1) (HMR_0847No1)
   1.2077e-05 prot_Q9UQ49 [extracellular] + pmet_HMR_0847 [cytosol] → GT1b [cytosol] + N-acetylneuraminate [cytosol]
   Genes: NEU3

11. (No1) (HMR_0848No1)
   CMP-N-acetylneuraminate [cytosol] + GT1b [cytosol] + 0.00047081 prot_Q969X2 [extracellular] → CMP [cytosol] + GQ1balpha [cytosol] + H+ [cytosol]
   Genes: ST6GALNAC6

12. (No2) (HMR_0847No2)
   1.2077e-05 prot_Q99519 [extracellular] + pmet_HMR_0847 [cytosol] → GT1b [cytosol] + N-acetylneuraminate [cytosol]
   Genes: NEU1

13. (No2) (HMR_0844No2)
   0.00047081 prot_Q11206 [extracellular] + pmet_HMR_0844 [cytosol] → CMP [cytosol] + GT1b [cytosol] + H+ [cytosol]
   Genes: ST3GAL4

14. (No3) (HMR_0844No3)
   8.6806e-06 prot_Q16842 [extracellular] + pmet_HMR_0844 [cytosol] → CMP [cytosol] + GT1b [cytosol] + H+ [cytosol]
   Genes: ST3GAL2

15. (No1) (HMR_0855No1)
   CMP-N-acetylneuraminate [cytosol] + GD3 [cytosol] + 0.00047081 prot_O15466 [extracellular] → CMP [cytosol] + GT3 [cytosol] + H+ [cytosol]
   Genes: ST8SIA5

16. (No1) (HMR_0856No1)
   GT3 [cytosol] + UDP-N-acetyl-D-galactosamine [cytosol] + 3.0418e-08 prot_Q00973 [extracellular] → GT2 [cytosol] + H+ [cytosol] + UDP [cytosol]
   Genes: B4GALNT1

17. (No1) (HMR_0857No1)
   GT2 [cytosol] + UDP-galactose [cytosol] + 5.4616e-08 prot_O96024 [extracellular] → GT1c [cytosol] + H+ [cytosol] + UDP [cytosol]
   Genes: B3GALT4

18. (No1) (HMR_0858No1)
   CMP-N-acetylneuraminate [cytosol] + GT1c [cytosol] + 0.00047081 prot_Q9UJ37 [extracellular] → CMP [cytosol] + GQ1c [cytosol] + H+ [cytosol]
   Genes: ST6GALNAC2

19. (No1) (HMR_0815No1)
   LacCer pool [cytosol] + UDP-N-acetyl-D-galactosamine [cytosol] + 3.0418e-08 prot_Q00973 [extracellular] → GA2 [cytosol] + H+ [cytosol] + UDP [cytosol]
   Genes: B4GALNT1

20. (No1) (HMR_0816No1)
   GA2 [cytosol] + UDP-galactose [cytosol] + 5.4616e-08 prot_O96024 [extracellular] → GA1 [cytosol] + H+ [cytosol] + UDP [cytosol]
   Genes: B3GALT4

21. (arm) (arm_HMR_0817)
   CMP-N-acetylneuraminate + GA1 → pmet_HMR_0817  (cytosol)
   Genes: ST3GAL1 or ST3GAL4 or ST3GAL2

22. (No1) (HMR_0817No1)
   8.6806e-06 prot_Q11201 [extracellular] + pmet_HMR_0817 [cytosol] → CMP [cytosol] + GM1b [cytosol] + H+ [cytosol]
   Genes: ST3GAL1

23. (No1) (HMR_0822No1)
   CMP-N-acetylneuraminate [cytosol] + GM1b [cytosol] + 0.00047081 prot_O15466 [extracellular] → CMP [cytosol] + GD1c [cytosol] + H+ [cytosol]
   Genes: ST8SIA5

24. (arm) (arm_HMR_0823)
   CMP-N-acetylneuraminate + GM1b → pmet_HMR_0823  (cytosol)
   Genes: ST6GALNAC4 or ST6GALNAC6

25. (No1) (HMR_0823No1)
   0.00047081 prot_Q9H4F1 [extracellular] + pmet_HMR_0823 [cytosol] → CMP [cytosol] + GD1a [cytosol] + H+ [cytosol]
   Genes: ST6GALNAC4

26. (arm) (arm_HMR_0838)
   GD1a + H2O → pmet_HMR_0838  (cytosol)
   Genes: NEU3 or NEU1

27. (No1) (HMR_0838No1)
   1.2077e-05 prot_Q9UQ49 [extracellular] + pmet_HMR_0838 [cytosol] → GM1 [cytosol] + N-acetylneuraminate [cytosol]
   Genes: NEU3

28. (arm) (arm_HMR_0837)
   CMP-N-acetylneuraminate + GM1 → pmet_HMR_0837  (cytosol)
   Genes: ST3GAL1 or ST3GAL4 or ST3GAL2

29. (No1) (HMR_0837No1)
   8.6806e-06 prot_Q11201 [extracellular] + pmet_HMR_0837 [cytosol] → CMP [cytosol] + GD1a [cytosol]
   Genes: ST3GAL1

30. (No1) (HMR_0839No1)
   CMP-N-acetylneuraminate [cytosol] + GD1a [cytosol] + 0.00047081 prot_O15466 [extracellular] → CMP [cytosol] + GT1a [cytosol] + H+ [cytosol]
   Genes: ST8SIA5

31. (No2) (HMR_0837No2)
   0.00047081 prot_Q11206 [extracellular] + pmet_HMR_0837 [cytosol] → CMP [cytosol] + GD1a [cytosol]
   Genes: ST3GAL4

32. (No3) (HMR_0837No3)
   8.6806e-06 prot_Q16842 [extracellular] + pmet_HMR_0837 [cytosol] → CMP [cytosol] + GD1a [cytosol]
   Genes: ST3GAL2

33. (No2) (HMR_0838No2)
   1.2077e-05 prot_Q99519 [extracellular] + pmet_HMR_0838 [cytosol] → GM1 [cytosol] + N-acetylneuraminate [cytosol]
   Genes: NEU1

34. (No2) (HMR_0823No2)
   0.00047081 prot_Q969X2 [extracellular] + pmet_HMR_0823 [cytosol] → CMP [cytosol] + GD1a [cytosol] + H+ [cytosol]
   Genes: ST6GALNAC6

35. (No2) (HMR_0817No2)
   0.00047081 prot_Q11206 [extracellular] + pmet_HMR_0817 [cytosol] → CMP [cytosol] + GM1b [cytosol] + H+ [cytosol]
   Genes: ST3GAL4

36. (No3) (HMR_0817No3)
   8.6806e-06 prot_Q16842 [extracellular] + pmet_HMR_0817 [cytosol] → CMP [cytosol] + GM1b [cytosol] + H+ [cytosol]
   Genes: ST3GAL2

37. (No1) (HMR_0820No1)
   CMP-N-acetylneuraminate [cytosol] + GA1 [cytosol] + 0.45929 prot_Q9UNP4 [extracellular] → CMP [cytosol] + GM1 [cytosol]
   Genes: ST3GAL5

38. (arm) (arm_HMR_0821)
   GA2 + H2O → pmet_HMR_0821  (cytosol)
   Genes: HEXB or HEXD or HEXA

39. (No1) (HMR_0821No1)
   2.0032e-07 prot_P07686 [extracellular] + pmet_HMR_0821 [cytosol] → LacCer pool [cytosol] + N-acetylgalactosamine [cytosol]
   Genes: HEXB

40. (No1) (HMR_0824No1)
   CMP-N-acetylneuraminate [cytosol] + LacCer pool [cytosol] + 0.45929 prot_Q9UNP4 [extracellular] → CMP [cytosol] + GM3 [cytosol] + H+ [cytosol]
   Genes: ST3GAL5

41. (arm) (arm_HMR_0825)
   GM3 + H2O → pmet_HMR_0825  (cytosol)
   Genes: NEU3 or NEU1

42. (No1) (HMR_0825No1)
   1.2077e-05 prot_Q9UQ49 [extracellular] + pmet_HMR_0825 [cytosol] → LacCer pool [cytosol] + N-acetylneuraminate [cytosol]
   Genes: NEU3

43. (No2) (HMR_0825No2)
   1.2077e-05 prot_Q99519 [extracellular] + pmet_HMR_0825 [cytosol] → LacCer pool [cytosol] + N-acetylneuraminate [cytosol]
   Genes: NEU1

44. (No1) (HMR_0827No1)
   GM3 [cytosol] + UDP-N-acetyl-D-galactosamine [cytosol] + 3.0418e-08 prot_Q00973 [extracellular] → GM2 [cytosol] + UDP [cytosol]
   Genes: B4GALNT1

45. (arm) (arm_HMR_0828)
   GM2 + H2O → pmet_HMR_0828  (cytosol)
   Genes: HEXB or HEXD or HEXA

46. (No1) (HMR_0828No1)
   2.0032e-07 prot_P07686 [extracellular] + pmet_HMR_0828 [cytosol] → GM3 [cytosol] + N-acetylgalactosamine [cytosol]
   Genes: HEXB

47. (No2) (HMR_0828No2)
   2.0032e-07 prot_Q8WVB3 [extracellular] + pmet_HMR_0828 [cytosol] → GM3 [cytosol] + N-acetylgalactosamine [cytosol]
   Genes: HEXD

48. (No3) (HMR_0828No3)
   2.0032e-07 prot_P06865 [extracellular] + pmet_HMR_0828 [cytosol] → GM3 [cytosol] + N-acetylgalactosamine [cytosol]
   Genes: HEXA

49. (No1) (HMR_0829No1)
   GM2 [cytosol] + UDP-galactose [cytosol] + 5.4616e-08 prot_O96024 [extracellular] → GM1 [cytosol] + UDP [cytosol]
   Genes: B3GALT4

50. (arm) (arm_HMR_0850)
   GM2 + H2O → pmet_HMR_0850  (cytosol)
   Genes: NEU3 or NEU1

51. (No1) (HMR_0850No1)
   1.2077e-05 prot_Q9UQ49 [extracellular] + pmet_HMR_0850 [cytosol] → GA2 [cytosol] + N-acetylneuraminate [cytosol]
   Genes: NEU3

52. (arm) (arm_HMR_0849)
   CMP-N-acetylneuraminate + GA2 → pmet_HMR_0849  (cytosol)
   Genes: ST6GALNAC2 or ST3GAL5

53. (No1) (HMR_0849No1)
   0.00047081 prot_Q9UJ37 [extracellular] + pmet_HMR_0849 [cytosol] → CMP [cytosol] + GM2 [cytosol]
   Genes: ST6GALNAC2

54. (No2) (HMR_0849No2)
   0.45929 prot_Q9UNP4 [extracellular] + pmet_HMR_0849 [cytosol] → CMP [cytosol] + GM2 [cytosol]
   Genes: ST3GAL5

55. (No2) (HMR_0850No2)
   1.2077e-05 prot_Q99519 [extracellular] + pmet_HMR_0850 [cytosol] → GA2 [cytosol] + N-acetylneuraminate [cytosol]
   Genes: NEU1

56. (No2) (HMR_0821No2)
   2.0032e-07 prot_Q8WVB3 [extracellular] + pmet_HMR_0821 [cytosol] → LacCer pool [cytosol] + N-acetylgalactosamine [cytosol]
   Genes: HEXD

57. (No3) (HMR_0821No3)
   2.0032e-07 prot_P06865 [extracellular] + pmet_HMR_0821 [cytosol] → LacCer pool [cytosol] + N-acetylgalactosamine [cytosol]
   Genes: HEXA

Genes: B4GALNT1, B3GALT4, ST3GAL1, ST3GAL4, ST3GAL2, ST3GAL5, HEXB, HEXD, HEXA, ST8SIA5, ST6GALNAC4, ST6GALNAC6, NEU3, NEU1, ST6GALNAC2